# Cardiolipin Biosynthesis CL(22:5(4Z,7Z,10Z,13Z,16Z)/18:1(11Z)/22:5(7Z,10Z,13Z,16Z,19Z)/22:6(4Z,7Z,10Z,13Z,16Z,19Z)) (SMP0095377, PW096398)

Organism: Rattus norvegicus
Category: Metabolic

## Description
Cardiolipin (CL) is an important component of the inner mitochondrial membrane where it constitutes about 20% of the total lipid composition. It is essential for the optimal function of numerous enzymes that are involved in mitochondrial energy metabolism (Wikipedia). Cardiolipin biosynthesis occurs mainly in the mitochondria, but there also exists an alternative synthesis route for CDP-diacylglycerol that takes place in the endoplasmic reticulum. This second route may supplement this pathway. All membrane-localized enzymes are coloured dark green in the image. First, dihydroxyacetone phosphate (or glycerone phosphate) from glycolysis is used by the cytosolic enzyme glycerol-3-phosphate dehydrogenase [NAD(+)] to synthesize sn-glycerol 3-phosphate. Second, the mitochondrial outer membrane enzyme glycerol-3-phosphate acyltransferase esterifies an acyl-group to the sn-1 position of sn-glycerol 3-phosphate to form 1-acyl-sn-glycerol 3-phosphate (lysophosphatidic acid or LPA). Third, the enzyme 1-acyl-sn-glycerol-3-phosphate acyltransferase converts LPA into phosphatidic acid (PA or 1,2-diacyl-sn-glycerol 3-phosphate) by esterifying an acyl-group to the sn-2 position of the glycerol backbone. PA is then transferred to the inner mitochondrial membrane to continue cardiolipin synthesis. Fourth, magnesium-dependent phosphatidate cytidylyltransferase catalyzes the conversion of PA into CDP-diacylglycerol. Fifth, CDP-diacylglycerol--glycerol-3-phosphate 3-phosphatidyltransferase synthesizes phosphatidylglycerophosphate (PGP). Sixth, phosphatidylglycerophosphatase and protein-tyrosine phosphatase dephosphorylates PGP to form phosphatidylglycerol (PG). Last, cardiolipin synthase catalyzes the synthesis of cardiolipin by transferring a phosphatidyl group from a second CDP-diacylglycerol to PG. It requires a divalent metal cation cofactor.

## Proteins
Phosphatidate cytidylyltransferase (Cds2, G3V8W2); Phosphatidylglycerophosphatase and protein-tyrosine phosphatase 1 (Ptpmt1, G3V7B6); CDP-diacylglycerol--glycerol-3-phosphate 3-phosphatidyltransferase (Pgs1, D4A5W8); Cardiolipin synthase (CMP-forming) (Crls1, Q5U2V5); Glycerol-3-phosphate dehydrogenase [NAD(+)] (Gpd1l, D3ZAP9); Glycerol-3-phosphate acyltransferase 2, mitochondrial (Gpat2, D3ZI76); 1-acylglycerol-3-phosphate O-acyltransferase 1

## Metabolites
CDP-DG(22:5(4Z,7Z,10Z,13Z,16Z)/18:1(11Z)); CDP-DG(22:5(7Z,10Z,13Z,16Z,19Z)/22:6(4Z,7Z,10Z,13Z,16Z,19Z)); CL(22:5(4Z,7Z,10Z,13Z,16Z)/18:1(11Z)/22:5(7Z,10Z,13Z,16Z,19Z)/22:6(4Z,7Z,10Z,13Z,16Z,19Z)); Coenzyme A; Cytidine monophosphate; Cytidine triphosphate; Dihydroxyacetone phosphate; Glycerol 3-phosphate; Hydrogen Ion; LPA(22:5(4Z,7Z,10Z,13Z,16Z)/0:0); NAD; NADH; Osbondoyl-CoA; PA(22:5(4Z,7Z,10Z,13Z,16Z)/18:1(11Z)); PG(22:5(4Z,7Z,10Z,13Z,16Z)/18:1(11Z)); PGP(22:5(4Z,7Z,10Z,13Z,16Z)/18:1(11Z)); Phosphate; Pyrophosphate; Water; cis-Vaccenoyl-CoA

## Steps
1. NADH + Dihydroxyacetone phosphate + Hydrogen Ion => NAD + Glycerol 3-phosphate; catalysed by Glycerol-3-phosphate dehydrogenase [NAD(+)], cytoplasmic (Gpd1l)
2. Osbondoyl-CoA + Glycerol 3-phosphate => Coenzyme A + LPA(22:5(4Z,7Z,10Z,13Z,16Z)/0:0); catalysed by Glycerol-3-phosphate acyltransferase 2, mitochondrial (Gpat2)
3. LPA(22:5(4Z,7Z,10Z,13Z,16Z)/0:0) + cis-Vaccenoyl-CoA => Coenzyme A + PA(22:5(4Z,7Z,10Z,13Z,16Z)/18:1(11Z)); catalysed by 1-acylglycerol-3-phosphate O-acyltransferase 1
4. Transport: PA(22:5(4Z,7Z,10Z,13Z,16Z)/18:1(11Z)) [Mitochondrial Outer Membrane] => PA(22:5(4Z,7Z,10Z,13Z,16Z)/18:1(11Z)) [Mitochondrial Inner Membrane]
5. Cytidine triphosphate + PA(22:5(4Z,7Z,10Z,13Z,16Z)/18:1(11Z)) => CDP-DG(22:5(4Z,7Z,10Z,13Z,16Z)/18:1(11Z)) + Pyrophosphate; catalysed by Phosphatidate cytidylyltransferase (Cds2); EC 2.7.7.41
6. CDP-DG(22:5(4Z,7Z,10Z,13Z,16Z)/18:1(11Z)) + Glycerol 3-phosphate => Cytidine monophosphate + PGP(22:5(4Z,7Z,10Z,13Z,16Z)/18:1(11Z)); catalysed by CDP-diacylglycerol--glycerol-3-phosphate 3-phosphatidyltransferase (Pgs1); EC 2.7.8.5
7. Water + PGP(22:5(4Z,7Z,10Z,13Z,16Z)/18:1(11Z)) => PG(22:5(4Z,7Z,10Z,13Z,16Z)/18:1(11Z)) + Phosphate; catalysed by Phosphatidylglycerophosphatase and protein-tyrosine phosphatase 1 (Ptpmt1)
8. PG(22:5(4Z,7Z,10Z,13Z,16Z)/18:1(11Z)) + CDP-DG(22:5(7Z,10Z,13Z,16Z,19Z)/22:6(4Z,7Z,10Z,13Z,16Z,19Z)) => Cytidine monophosphate + CL(22:5(4Z,7Z,10Z,13Z,16Z)/18:1(11Z)/22:5(7Z,10Z,13Z,16Z,19Z)/22:6(4Z,7Z,10Z,13Z,16Z,19Z)); catalysed by Cardiolipin synthase (CMP-forming) (Crls1)

## Linked pathways
Glycolysis via Dihydroxyacetone phosphate